Drug metabolism - cytochrome P450 in an organism or community that the file does not name
Subsystem of BF_RA (itsamit/BovineGut), a genome-scale metabolic model of an organism or community that the file does not name. It holds 6 reactions and 5 genes.
The model file names no subsystems; reactions are grouped by the subsystem or pathway that their identifiers have in BiGG, VMH, KEGG or MetaCyc, so a group may be only a fragment of its pathway.

- 4-Hydroxy-5-phenyltetrahydro-1,3-oxazin-2-one + NAD <-> 5-Phenyl-1,3-oxazinane-2,4-dione + NADH + H+ in the c0ra. 4-hydroxy-5-phenyltetrahydro-1,3-oxazin-2-one:NAD+ oxidoreductase (EC 1.1.1.1), encoded by fig|6666666.1104744.peg.3680 or fig|6666666.1104744.peg.3371 or fig|6666666.1104744.peg.3437.
- Aldophosphamide + NADH + H+ <-> Alcophosphamide + NAD in the c0ra. alcophosphamide:NAD+ oxidoreductase (EC 1.1.1.1), encoded by fig|6666666.1104744.peg.3371 or fig|6666666.1104744.peg.3437 or fig|6666666.1104744.peg.3680.
- 2-Phenyl-1,3-propanediol monocarbamate + NAD <-> 3-Carbamoyl-2-phenylpropionaldehyde + NADH + H+ in the c0ra. 2-phenyl-1,3-propanediol monocarbamate:NAD+ oxidoreductase (EC 1.1.1.1), encoded by fig|6666666.1104744.peg.3680 or fig|6666666.1104744.peg.3437 or fig|6666666.1104744.peg.3371.
- 4-Hydroxy-5-phenyltetrahydro-1,3-oxazin-2-one + NAD <-> 5-Phenyl-1,3-oxazinane-2,4-dione + NADH + H+ in the c0bf. 4-hydroxy-5-phenyltetrahydro-1,3-oxazin-2-one:NAD+ oxidoreductase (EC 1.1.1.1), encoded by fig|6666666.1032887.peg.3597 or fig|6666666.1032887.peg.578.
- Aldophosphamide + NADH + H+ <-> Alcophosphamide + NAD in the c0bf. alcophosphamide:NAD+ oxidoreductase (EC 1.1.1.1), encoded by fig|6666666.1032887.peg.578 or fig|6666666.1032887.peg.3597.
- 2-Phenyl-1,3-propanediol monocarbamate + NAD <-> 3-Carbamoyl-2-phenylpropionaldehyde + NADH + H+ in the c0bf. 2-phenyl-1,3-propanediol monocarbamate:NAD+ oxidoreductase (EC 1.1.1.1), encoded by fig|6666666.1032887.peg.578 or fig|6666666.1032887.peg.3597.